One subsystem of Path2Models BMID000000141395, a genome-scale metabolic model of Methylobacterium extorquens (strain PA1): 37 reactions and 79 genes.
The model assigns no subsystems; reactions are grouped by the KEGG pathway of their KEGG reaction, so a group may be only a fragment of its pathway. Arrows are two-way because the pipeline did not curate directions.

1. ATP:L-aspartate 4-phosphotransferase, EC 2.7.2.4
   ATP + L-aspartate(1-) <=> 4-phosphonato-L-aspartic acid(2-) + ADP  (intracellular)
   Genes: Mext_0958 or MetaCyc_GI32_1883_MONOMER or MetaCyc_GI32_975_MONOMER
   KEGG R00480

2. L-Aspartate-4-semialdehyde:NADP+ oxidoreductase (phosphorylating), EC 1.2.1.11
   H(+) + 4-phosphonato-L-aspartic acid(2-) + NADPH <=> L-aspartate 4-semialdehyde + NADP(+) + phosphate  (intracellular)
   Genes: Mext_2702 or MetaCyc_GI32_2750_MONOMER
   KEGG R02291

3. L-Homoserine:NAD+ oxidoreductase, EC 1.1.1.3
   H(+) + NADH(2-) + L-aspartate 4-semialdehyde <=> L-homoserine zwitterion + NAD(+)  (intracellular)
   Genes: Mext_1967
   KEGG R01773

4. ATP:L-homoserine O-phosphotransferase, EC 2.7.1.39
   H(+) + O-phosphonato-L-homoserine(2-) + ADP <=> ATP + L-homoserine zwitterion  (intracellular)
   Genes: Mext_2594 or MetaCyc_GI32_2640_MONOMER
   KEGG R01771

5. L-homoserine:NADP+ oxidoreductase, EC 1.1.1.3
   H(+) + L-aspartate 4-semialdehyde + NADPH <=> L-homoserine zwitterion + NADP(+)  (intracellular)
   Genes: Mext_1967 or MetaCyc_GI32_2009_MONOMER
   KEGG R01775

6. D-Glycerate:NADP+ 2-oxidoreductase, EC 1.1.1.79, 1.1.1.81, 1.1.1.92
   H(+) + 3-hydroxypyruvate + NADPH <=> D-glycerate + NADP(+)  (intracellular)
   Genes: Mext_0771 or Mext_2747 or Mext_0421 or Mext_1796 or MetaCyc_GI32_783_MONOMER or MetaCyc_GI32_2795_MONOMER
   KEGG R01392

7. D-Glycerate:NAD+ 2-oxidoreductase, EC 1.1.1.26, 1.1.1.29, 1.1.1.79, 1.1.1.81
   H(+) + NADH(2-) + 3-hydroxypyruvate <=> D-glycerate + NAD(+)  (intracellular)
   Genes: Mext_1796 or Mext_0771 or Mext_2747 or Mext_0421
   KEGG R01388

8. ATP:(R)-glycerate 2-phosphotransferase, EC 2.7.1.165, 2.7.1.31
   H(+) + 2-phospho-D-glycerate + ADP <=> D-glycerate + ATP  (intracellular)
   Genes: MetaCyc_GI32_2795_MONOMER
   KEGG R08572

9. 3-Phospho-D-glycerate:NAD+ 2-oxidoreductase, EC 1.1.1.95
   H(+) + NADH(2-) + 3-phospho-hydroxypyruvate <=> 3-phospho-D-glycerate + NAD(+)  (intracellular)
   Genes: Mext_0213 or Mext_0660 or MetaCyc_GI32_671_MONOMER
   KEGG R01513

10. 2-Phospho-D-glycerate 2,3-phosphomutase, EC 5.4.2.1, 5.4.2.4
   3-phospho-D-glycerate <=> 2-phospho-D-glycerate  (intracellular)
   Genes: Mext_1322 or Mext_2506 or Mext_4289 or MetaCyc_GI32_245_MONOMER or MetaCyc_GI32_506_MONOMER or MetaCyc_GI32_1440_MONOMER or MetaCyc_GI32_2552_MONOMER or MetaCyc_GI32_4346_MONOMER or MetaCyc_GI32_4688_MONOMER or MetaCyc_GI32_1354_MONOMER
   KEGG R01518

11. dihydrolipoylprotein:NAD+ oxidoreductase, EC 1.8.1.4
   H(+) + NADH(2-) + lipoylprotein <=> dihydrolipoylprotein + NAD(+)  (intracellular)
   Genes: Mext_1648 or Mext_2790 or Mext_4080
   KEGG R03815

12. S-aminomethyldihydrolipoylprotein:(6S)-tetrahydrofolate aminomethyltransferase (ammonia-forming), EC 2.1.2.10
   NH4(+) + dihydrolipoylprotein + (6R)-5,10-methylenetetrahydrofolate <=> (6S)-5,6,7,8-tetrahydrofolate + S(8)-aminomethyldihydrolipoylprotein  (intracellular)
   Genes: Mext_0855 or Mext_3171
   KEGG R04125

13. glycine:lipoylprotein oxidoreductase (decarboxylating and acceptor-aminomethylating), EC 1.4.4.2
   CO(2) + S(8)-aminomethyldihydrolipoylprotein <=> glycine + lipoylprotein  (intracellular)
   Genes: Mext_0853
   KEGG R03425

14. L-Serine:glyoxylate aminotransferase, EC 2.6.1.45
   L-serine + glyoxylate <=> glycine + 3-hydroxypyruvate  (intracellular)
   Genes: Mext_1795 or Mext_4200 or Mext_3171 or MetaCyc_GI32_1835_MONOMER
   KEGG R00588

15. L-Allothreonine acetaldehyde-lyase, EC 4.1.2.48, 4.1.2.49, 4.1.2.5
   glycine + acetaldehyde <=> L-allothreonine zwitterion  (intracellular)
   Genes: Mext_3121 or Mext_4651
   KEGG R06171

16. sarcosine:oxygen oxidoreductase (demethylating), EC 1.5.3.1
   H2O + sarcosine + dioxygen <=> hydrogen peroxide + glycine + formaldehyde  (intracellular)
   Genes: Mext_1651 or Mext_1652 or Mext_1653 or Mext_1654 or Mext_3736 or Mext_3737 or Mext_3738 or Mext_3739 or MetaCyc_GI32_1690_MONOMER or MetaCyc_GI32_1691_MONOMER or MetaCyc_GI32_1693_MONOMER or MetaCyc_GI32_3787_MONOMER or MetaCyc_GI32_3788_MONOMER or MetaCyc_GI32_3789_MONOMER or MetaCyc_GI32_3790_MONOMER
   KEGG R00610

17. sarcosine:electron-transfer flavoprotein oxidoreductase (demethylating), EC 1.5.8.3
   H2O + Electron-transferring flavoprotein + sarcosine <=> a reduced electron-transfer flavoprotein + glycine + formaldehyde  (intracellular)
   Genes: Mext_1651 or Mext_1652 or Mext_1653 or Mext_1654 or Mext_3736 or Mext_3737 or Mext_3738 or Mext_3739
   KEGG R00611

18. 5,10-Methylenetetrahydrofolate:glycine hydroxymethyltransferase, EC 2.1.2.1
   (6R)-5,10-methylenetetrahydrofolate + H2O + glycine <=> L-serine + (6S)-5,6,7,8-tetrahydrofolate  (intracellular)
   Genes: Mext_3171 or Mext_0855 or MetaCyc_GI32_4713_MONOMER or MetaCyc_GI32_3223_MONOMER
   KEGG R00945

19. L-Serine:pyruvate aminotransferase, EC 2.6.1.51
   pyruvate + L-serine <=> L-alanine zwitterion + 3-hydroxypyruvate  (intracellular)
   Genes: Mext_1795 or Mext_4200
   KEGG R00585

20. O-phospho-L-serine phosphohydrolase, EC 3.1.3.2, 3.1.3.26, 3.1.3.3, 3.1.3.8
   H2O + O-phospho-L-serine <=> L-serine + phosphate  (intracellular)
   Genes: Mext_2655 or MetaCyc_GI32_2703_MONOMER
   KEGG R00582

21. L-serine ammonia-lyase, EC 4.2.1.13, 4.3.1.15, 4.3.1.17, 4.3.1.19
   NH4(+) + pyruvate <=> L-serine  (intracellular)
   Genes: Mext_3740 or Mext_3032 or MetaCyc_GI32_3791_MONOMER
   KEGG R00220

22. CDP-diacylglycerol:L-serine 3-phosphatidyltransferase, EC 2.7.8.8
   H(+) + CMP + 3-sn-phosphatidyl-L-serine <=> a CDP-diacylglycerol + L-serine  (intracellular)
   Genes: Mext_4739 or MetaCyc_GI32_4803_MONOMER
   KEGG R01800

23. L-serine hydro-lyase [adding 1-C-(indol-3-yl)glycerol 3-phosphate; L-tryptophan and glyceraldehyde-3-phosphate-forming], EC 4.2.1.20
   H2O + D-glyceraldehyde 3-phosphate + L-tryptophan zwitterion <=> L-serine + (1S,2R)-1-C-(indol-3-yl)glycerol 3-phosphate(2-)  (intracellular)
   Genes: Mext_0176 or Mext_4446 or MetaCyc_GI32_178_MONOMER or MetaCyc_GI32_4506_MONOMER
   KEGG R02722

24. L-serine hydro-lyase (adding homocysteine; L-cystathionine-forming), EC 4.2.1.22
   H2O + L-cystathionine dizwitterion <=> homocysteine zwitterion + L-serine  (intracellular)
   Genes: MetaCyc_GI32_990_MONOMER
   KEGG R01290

25. Trimethylaminoacetate:L-homosysteine S-methyltransferase, EC 2.1.1.5
   homocysteine zwitterion + betaine <=> N,N-dimethylglycine zwitterion + L-methionine zwitterion  (intracellular)
   Genes: Mext_1601
   KEGG R02821

26. L-threonine acetaldehyde-lyase (glycine-forming), EC 4.1.2.48, 4.1.2.5
   glycine + acetaldehyde <=> L-threonine zwitterion  (intracellular)
   Genes: Mext_3121 or Mext_4651 or MetaCyc_GI32_4713_MONOMER or MetaCyc_GI32_3172_MONOMER
   KEGG R00751

27. L-threonine ammonia-lyase (2-oxobutanoate-forming), EC 4.3.1.19
   NH4(+) + 2-oxobutanoate <=> L-threonine zwitterion  (intracellular)
   Genes: Mext_3032 or MetaCyc_GI32_3082_MONOMER
   KEGG R00996

28. O-phospho-L-homoserine phosphate-lyase (adding water;L-threonine-forming), EC 4.2.3.1, 4.2.99.2
   O-phosphonato-L-homoserine(2-) + H2O <=> L-threonine zwitterion + phosphate  (intracellular)
   Genes: Mext_3254 or MetaCyc_GI32_3306_MONOMER
   KEGG R01466

29. L-threonine:NAD+ oxidoreductase, EC 1.1.1.103
   2 H(+) + NADH(2-) + L-2-amino-3-oxobutanoate <=> L-threonine zwitterion + NAD(+)  (intracellular)
   KEGG R01465

30. succinyl-CoA:glycine C-succinyltransferase (decarboxylating), EC 2.3.1.37
   H(+) + glycine + succinyl-CoA(5-) <=> CoA + CO(2) + 5-aminolevulinate  (intracellular)
   Genes: Mext_1989 or Mext_4804
   KEGG R00830

31. Glycine:2-oxoglutarate aminotransferase, EC 2.6.1.4, 2.6.1.44
   2-oxoglutarate + glycine <=> glyoxylate + L-glutamate  (intracellular)
   Genes: Mext_1795 or Mext_4200
   KEGG R00372

32. 3-Phosphoserine:2-oxoglutarate aminotransferase, EC 2.6.1.52
   2-oxoglutarate + O-phospho-L-serine <=> 3-phospho-hydroxypyruvate + L-glutamate  (intracellular)
   Genes: Mext_0659 or MetaCyc_GI32_670_MONOMER
   KEGG R04173

33. Glycine:ferricytochrome-c oxidoreductase (deaminating), EC 1.4.2.1
   H2O + 2 ferricytochrome c + glycine <=> 2 H(+) + NH4(+) + 2 ferrocytochrome c + glyoxylate  (intracellular)
   Genes: Mext_1795 or Mext_4200
   KEGG R00364

34. glycine:oxygen oxidoreductase (deaminating), EC 1.4.3.19, 1.4.3.3
   H2O + glycine + dioxygen <=> NH4(+) + hydrogen peroxide + glyoxylate  (intracellular)
   Genes: Mext_1795 or Mext_4200 or MetaCyc_GI32_616_MONOMER
   KEGG R00366

35. aminoacetone:oxygen oxidoreductase(deaminating), EC 1.4.3.21, 1.4.3.4
   NH4(+) + hydrogen peroxide + methylglyoxal <=> ammonioacetone + H2O + dioxygen  (intracellular)
   Genes: Mext_4367
   KEGG R02529

36. L-cystathionine cysteine-lyase (deaminating; 2-oxobutanoate-forming), EC 4.4.1.1
   H2O + L-cystathionine dizwitterion <=> NH4(+) + 2-oxobutanoate + L-cysteine zwitterion  (intracellular)
   Genes: MetaCyc_GI32_990_MONOMER
   KEGG R01001

37. Creatine amidinohydrolase, EC 3.5.3.3
   H2O + creatine zwitterion <=> urea + sarcosine  (intracellular)
   KEGG R01566

Subsystem: Glycine, serine and threonine metabolism